One subsystem of Lactobacillus parabrevis strain LMG 11984 (Tjmoutinho/Lactobacillus), a genome-scale metabolic model of Levilactobacillus parabrevis: 18 reactions and 26 genes.
The model file names no subsystems; reactions are grouped by the subsystem or pathway that their identifiers have in BiGG, VMH, KEGG or MetaCyc, so a group may be only a fragment of its pathway.

1. ITP:oxaloacetate carboxy-lyase (adding ITP; phosphoenolpyruvate-forming), EC 4.1.1.32
   Oxaloacetate + ITP <-> CO2 + Phosphoenolpyruvate + IDP  (cytosol)
   Genes: 357278_._3_._peg_._279

2. ATP:pyruvate 2-O-phosphotransferase, EC 2.7.1.40
   ATP + Pyruvate <-> ADP + Phosphoenolpyruvate + H+  (cytosol)
   Genes: 357278_._3_._peg_._2311

3. 2-phospho-D-glycerate hydro-lyase (phosphoenolpyruvate-forming), EC 4.2.1.11
   2-Phospho-D-glycerate <-> H2O + Phosphoenolpyruvate  (cytosol)
   Genes: 357278_._3_._peg_._864

4. D-Glyceraldehyde-3-phosphate:NAD+ oxidoreductase(phosphorylating), EC 1.2.1.12, 1.2.1.59
   NAD + Phosphate + Glyceraldehyde3-phosphate <-> NADH + H+ + 1,3-Bisphospho-D-glycerate  (cytosol)
   Genes: 357278_._3_._peg_._861

5. ATP:3-phospho-D-glycerate 1-phosphotransferase, EC 2.7.2.3
   ATP + 3-Phosphoglycerate <-> ADP + 1,3-Bisphospho-D-glycerate  (cytosol)
   Genes: 357278_._3_._peg_._862

6. GTP:oxaloacetate carboxy-lyase (adding GTP;phosphoenolpyruvate-forming), EC 4.1.1.32
   Oxaloacetate + GTP -> CO2 + GDP + Phosphoenolpyruvate  (cytosol)
   Genes: 357278_._3_._peg_._279

7. (S)-Lactate:NAD+ oxidoreductase, EC 1.1.1.27
   NAD + L-Lactate <-> NADH + Pyruvate + H+  (cytosol)
   Genes: (357278_._3_._peg_._160 or 357278_._3_._peg_._1869) or (357278_._3_._peg_._160 or 357278_._3_._peg_._1869)

8. pyruvate:thiamin diphosphate acetaldehydetransferase (decarboxylating), EC 1.2.4.1, 2.2.1.6, 4.1.1.1
   Pyruvate + TPP + H+ -> CO2 + 2-Hydroxyethyl-ThPP  (cytosol)
   Genes: 357278_._3_._peg_._490 or (357278_._3_._peg_._163 and 357278_._3_._peg_._164)

9. 2-(alpha-Hydroxyethyl)thiamine diphosphate:lipoamide, EC 1.2.4.1
   Lipoamide + 2-Hydroxyethyl-ThPP <-> TPP + S-Acetyldihydrolipoamide  (cytosol)
   Genes: 357278_._3_._peg_._163 and 357278_._3_._peg_._164

10. acetyl-CoA:enzyme N6-(dihydrolipoyl)lysine S-acetyltransferase, EC 2.3.1.12
   Acetyl-CoA + Dihydrolipoamide <-> CoA + S-Acetyldihydrolipoamide  (cytosol)
   Genes: 357278_._3_._peg_._162

11. D-glyceraldehyde-3-phosphate aldose-ketose-isomerase, EC 5.3.1.1
   Glyceraldehyde3-phosphate <-> Glycerone-phosphate  (cytosol)
   Genes: 357278_._3_._peg_._863

12. 2-Phospho-D-glycerate 2,3-phosphomutase, EC 5.4.2.1, 5.4.2.11, 5.4.2.12
   2-Phospho-D-glycerate <-> 3-Phosphoglycerate  (cytosol)
   Genes: 357278_._3_._peg_._1018 or 357278_._3_._peg_._2336

13. Ethanol:NAD+ oxidoreductase, EC 1.1.1.1, 1.1.1.71
   NAD + Ethanol <-> NADH + H+ + Acetaldehyde  (cytosol)
   Genes: (357278_._3_._peg_._1427 or 357278_._3_._peg_._1446 or 357278_._3_._peg_._1525 or 357278_._3_._peg_._959) or (357278_._3_._peg_._1427 or 357278_._3_._peg_._1446 or 357278_._3_._peg_._1525 or 357278_._3_._peg_._959)

14. alpha-D-Glucose 1-phosphate 1,6-phosphomutase, EC 5.4.2.2, 5.4.2.5
   Glucose-1-phosphate <-> D-glucose-6-phosphate  (cytosol)
   Genes: 357278_._3_._peg_._1147 or (357278_._3_._peg_._1129 or 357278_._3_._peg_._541)

15. alpha-D-Glucose 6-phosphate ketol-isomerase, EC 5.1.3.15, 5.3.1.9
   D-glucose-6-phosphate <-> beta-D-Glucose 6-phosphate  (cytosol)
   Genes: 357278_._3_._peg_._1932

16. beta-D-Glucose 6-phosphate ketol-isomerase, EC 5.3.1.9
   beta-D-Glucose 6-phosphate <-> D-fructose-6-phosphate  (cytosol)
   Genes: 357278_._3_._peg_._1932

17. ATP:beta-D-glucose 6-phosphotransferase, EC 2.7.1.1, 2.7.1.2
   ATP + beta-D-Glucose <-> ADP + H+ + beta-D-Glucose 6-phosphate  (cytosol)
   Genes: 357278_._3_._peg_._1546

18. D-glucose 1-epimerase, EC 5.1.3.3
   D-Glucose <-> beta-D-Glucose  (cytosol)
   Genes: 357278_._3_._peg_._1146 or 357278_._3_._peg_._1962 or 357278_._3_._peg_._720

Subsystem: Glycolysis / Gluconeogenesis